PWY-8279 in an organism or community that the file does not name
Subsystem of filtered-Reactions.tbl (DriesClose/Validation-PaRMMoSaHN), a genome-scale metabolic model of an organism or community that the file does not name. It holds 36 reactions and 6 genes.

- (R)-3-Hydroxybutanoyl-[acyl-carrier protein] -> H2O + But-2-enoyl-[acyl-carrier protein] in the cytosol. (3R)-3-Hydroxybutanoyl-[acyl-carrier-protein] hydro-lyase (EC 4.2.1.59, 4.2.1.58, 4.2.1.60, 4.2.1.61), encoded by KDHFCO_02870 or KDHFCO_09235.
- (R)-3-Hydroxyacyl-[acyl-carrier protein] <-> H2O + But-2-enoyl-[acyl-carrier protein] in the cytosol. 3-hydroxyacyl-[acyl-carrier-protein] dehydratase (n-C4:0) (EC 4.2.1.59, 4.2.1.58, 4.2.1.60, 4.2.1.61), encoded by KDHFCO_02870 or KDHFCO_09235.
- D-3-Hydroxyhexanoyl-[acp] <-> H2O + (2E)-Hexenoyl-[acp] in the cytosol. (3R)-3-Hydroxybutanoyl-[acyl-carrier-protein] hydro-lyase (EC 4.2.1.59, 4.2.1.58, 4.2.1.60, 4.2.1.61), encoded by KDHFCO_02870 or KDHFCO_09235 or KDHFCO_09475.
- H+ + NADPH + (2E)-Hexenoyl-[acp] -> NADP + Hexanoyl-ACP in the cytosol. Hexanoyl-[acyl-carrier protein]:oxoacyl- and enoyl-reducing and thioester-hydrolysing) (EC 1.3.1.10, 1.3.1.104, 1.3.1.39), encoded by KDHFCO_02875 or KDHFCO_09475.
- H+ + Hexanoyl-ACP + Malonyl-acyl-carrierprotein- -> CO2 + 3-oxooctanoyl-acp + ACP in the cytosol. hexanoyl-[acyl-carrier protein]:malonyl-[acyl-carrier-protein] C-acyltransferase (decarboxylating) (EC 2.3.1.180), encoded by KDHFCO_09245 or KDHFCO_09265 or KDHFCO_09475.
- R-3-hydroxypalmitoyl-acyl-carrierprotein- <-> H2O + (2E)-Hexadecenoyl-[acp] in the cytosol. (3R)-3-Hydroxypalmitoyl-[acyl-carrier-protein] hydro-lyase (EC 4.2.1.59, 4.2.1.58, 4.2.1.60, 4.2.1.61), encoded by KDHFCO_02870 or KDHFCO_09235 or KDHFCO_09475.
- H+ + NADPH + (2E)-Hexadecenoyl-[acp] <-> NADP + Palmitoyl-ACP in the cytosol. trans hexadecenoyl-[acp] reductase (NADPH, B-specific) (EC 1.3.1.10, 1.3.1.104, 1.3.1.39), encoded by KDHFCO_02875.
- H+ + Malonyl-acyl-carrierprotein- + Palmitoyl-ACP -> CO2 + ACP + 3-Oxooctadecanoyl-[acyl-carrier protein] in the cytosol. 3-oxoacyl-[acyl-carrier-protein] synthase (n-C18:0) (EC 2.3.1.179, 2.3.1.41), encoded by KDHFCO_09245.
- (R)-3-Hydroxydecanoyl-[acyl-carrier protein] <-> H2O + (2E)-Decenoyl-[acp] in the cytosol. (3R)-3-Hydroxybutanoyl-[acyl-carrier-protein] hydro-lyase (EC 4.2.1.59, 4.2.1.58, 4.2.1.60, 4.2.1.61), encoded by KDHFCO_02870 or KDHFCO_09235 or KDHFCO_09475.
- (R)-3-Hydroxyoctanoyl-[acyl-carrier protein] -> H2O + (2E)-Octenoyl-[acp] in the cytosol. (3R)-3-Hydroxybutanoyl-[acyl-carrier-protein] hydro-lyase (EC 4.2.1.59, 4.2.1.58, 4.2.1.60, 4.2.1.61), encoded by KDHFCO_02870 or KDHFCO_09235 or KDHFCO_09475.
- H+ + NADPH + (2E)-Octenoyl-[acp] -> NADP + Octanoyl-ACP in the cytosol. Octanoyl-[acyl-carrier protein]:malonyl-CoA C-acyltransferase(decarboxylating, oxoacyl- and enoyl-reducing and thioester-hydrolysing) (EC 1.3.1.10, 1.3.1.104, 1.3.1.39), encoded by KDHFCO_02875 or KDHFCO_09475.
- H+ + Octanoyl-ACP + Malonyl-acyl-carrierprotein- -> CO2 + 3-oxodecanoyl-acp + ACP in the cytosol. Octanoyl-[acyl-carrier protein]:malonyl-[acyl-carrier-protein] C-acyltransferase (decarboxylating) (EC 2.3.1.180), encoded by KDHFCO_09245 or KDHFCO_09265 or KDHFCO_09475.
- HMA <-> H2O + (2E)-Tetradecenoyl-[acp] in the cytosol. (3R)-3-Hydroxypalmitoyl-[acyl-carrier-protein] hydro-lyase (EC 4.2.1.59, 4.2.1.58, 4.2.1.60, 4.2.1.61), encoded by KDHFCO_02870 or KDHFCO_09235 or KDHFCO_09475.
- H+ + Myristoyl-ACP + Malonyl-acyl-carrierprotein- -> CO2 + 3-oxohexadecanoyl-acp + ACP in the cytosol. Tetradecanoyl-[acyl-carrier protein]:malonyl-[acyl-carrier-protein] C-acyltransferase (decarboxylating) (EC 2.3.1.180), encoded by KDHFCO_09245 or KDHFCO_09265 or KDHFCO_09475.
- H+ + Butyryl-ACP + Malonyl-acyl-carrierprotein- -> CO2 + 3-Oxohexanoyl-[acp] + ACP in the cytosol. butyryl-[acyl-carrier protein]:malonyl-[acyl-carrier-protein] C-acyltransferase (decarboxylating) (EC 2.3.1.180), encoded by KDHFCO_09245 or KDHFCO_09265 or KDHFCO_09475.
- H+ + Decanoyl-ACP + Malonyl-acyl-carrierprotein- -> CO2 + 3-oxododecanoyl-acp + ACP in the cytosol. Decanoyl-[acyl-carrier protein]:malonyl-[acyl-carrier-protein] C-acyltransferase (decarboxylating) (EC 2.3.1.180), encoded by KDHFCO_09245 or KDHFCO_09265 or KDHFCO_09475.
- H+ + NADPH + (2E)-Dodecenoyl-[acp] -> NADP + Dodecanoyl-ACP in the cytosol. Dodecanoyl-[acyl-carrier protein]: malonyl-CoA C-acyltransferase(decarboxylating, oxoacyl- and enoyl-reducing and thioester-hydrolysing) (EC 1.3.1.10, 1.3.1.104, 1.3.1.39), encoded by KDHFCO_02875 or KDHFCO_09475.
- H+ + Dodecanoyl-ACP + Malonyl-acyl-carrierprotein- -> CO2 + 3-oxotetradecanoyl-acp + ACP in the cytosol. dodecanoyl-[acyl-carrier-protein]:malonyl-[acyl-carrier-protein] C-acyltransferase (decarboxylating) (EC 2.3.1.180), encoded by KDHFCO_09245 or KDHFCO_09265 or KDHFCO_09475.
- H+ + NADPH + trans-2,3-Dehydroacyl-[acyl-carrier protein] -> NADP + Acyl-[acyl-carrier protein] in the cytosol. Acyl-[acyl-carrier protein]:NADP+ oxidoreductase (A-specific) (EC 1.3.1.10, 1.3.1.104, 1.3.1.39), encoded by KDHFCO_02875.
- R-3-hydroxypalmitoyl-acyl-carrierprotein- <-> H2O + 2-Hexadecenoyl-[acyl-carrier protein] in the cytosol. (3R)-3-Hydroxypalmitoyl-[acyl-carrier protein] hydro-lyase (EC 4.2.1.59, 4.2.1.58, 4.2.1.60, 4.2.1.61), encoded by KDHFCO_02870 or KDHFCO_09235.
- (R)-3-hydroxy-cis-dodec-5-enoyl-[acyl-carrier protein] -> H2O + trans-3-cis-5-dodecenoyl-[acyl-carrier protein] in the cytosol. 3-hydroxyacyl-[acyl-carrier-protein] dehydratase (n-C12:1) (EC 4.2.1.59, 4.2.1.58, 4.2.1.60, 4.2.1.61), encoded by KDHFCO_02870 or KDHFCO_09235.
- (R)-3-hydroxy-cis-myristol-7-eoyl-[acyl-carrier protein] -> H2O + trans-3-cis-7-myristoleoyl-[acyl-carrier protein] in the cytosol. 3-hydroxyacyl-[acyl-carrier-protein] dehydratase (n-C14:1) (EC 4.2.1.59, 4.2.1.58, 4.2.1.60, 4.2.1.61), encoded by KDHFCO_02870 or KDHFCO_09235.
- (R)-3-hydroxy-cis-palm-9-eoyl-[acyl-carrier protein] -> H2O + trans-3-cis-9-palmitoleoyl-[acyl-carrier protein] in the cytosol. 3-hydroxyacyl-[acyl-carrier-protein] dehydratase (n-C16:1) (EC 4.2.1.59, 4.2.1.58, 4.2.1.60, 4.2.1.61), encoded by KDHFCO_02870 or KDHFCO_09235.
- R-3-Hydroxyoctadecanoyl-acyl-carrierprotein- -> H2O + trans-octadec-2-enoyl-[acyl-carrier protein] in the cytosol. 3-hydroxyacyl-[acyl-carrier-protein] dehydratase (n-C18:0) (EC 4.2.1.59, 4.2.1.58, 4.2.1.60, 4.2.1.61), encoded by KDHFCO_02870 or KDHFCO_09235.
- (R)-3-hydroxy-cis-vacc-11-enoyl-[acyl-carrier protein] -> H2O + trans-3-cis-11-vacceoyl-[acyl-carrier protein] in the cytosol. 3-hydroxyacyl-[acyl-carrier-protein] dehydratase (n-C18:1) (EC 4.2.1.59, 4.2.1.58, 4.2.1.60, 4.2.1.61), encoded by KDHFCO_02870 or KDHFCO_09235.
- H+ + Malonyl-acyl-carrierprotein- + cis-dec-3-enoyl-[acyl-carrier protein] -> CO2 + ACP + 3-oxo-cis-dodec-5-enoyl-[acyl-carrier protein] in the cytosol. 3-oxoacyl-[acyl-carrier-protein] synthase (n-C12:1) (EC 2.3.1.179, 2.3.1.41), encoded by KDHFCO_09245.
- H+ + Malonyl-acyl-carrierprotein- + cis-dodec-5-enoyl-[acyl-carrier protein] -> CO2 + ACP + 3-oxo-cis-myristol-7-eoyl-[acyl-carrier protein] in the cytosol. 3-oxoacyl-[acyl-carrier-protein] synthase (n-C14:1) (EC 2.3.1.179, 2.3.1.41), encoded by KDHFCO_09245.
- H+ + Malonyl-acyl-carrierprotein- + Tetradecenoyl-ACP -> CO2 + ACP + 3-oxo-cis-palm-9-eoyl-[acyl-carrier protein] in the cytosol. 3-oxoacyl-[acyl-carrier-protein] synthase (n-C16:1) (EC 2.3.1.179, 2.3.1.41), encoded by KDHFCO_09245.
- H+ + Malonyl-acyl-carrierprotein- + Hexadecenoyl-ACP -> CO2 + ACP + 3-oxo-cis-vacc-11-enoyl-[acyl-carrier protein] in the cytosol. 3-oxoacyl-[acyl-carrier-protein] synthase (n-C18:1) (EC 2.3.1.179, 2.3.1.41), encoded by KDHFCO_09245.
- 12 H+ + 8 NADPH + 4 Malonyl-acyl-carrierprotein- + Iso-C6:0 ACP -> 4 H2O + 4 CO2 + 8 NADP + 4 ACP + Iso-C14:0 ACP in the cytosol. b-ketoacyl synthetase (Iso-C14:0) (EC 2.3.1.179, 2.3.1.41), encoded by KDHFCO_09245.
- 12 H+ + 8 NADPH + 4 Malonyl-acyl-carrierprotein- + Iso-C7:0 ACP -> 4 H2O + 4 CO2 + 8 NADP + 4 ACP + iso-C15:0 ACP in the cytosol. b-ketoacyl synthetase (Iso-C15:0) (EC 2.3.1.179, 2.3.1.41), encoded by KDHFCO_09245.
- 15 H+ + 10 NADPH + 5 Malonyl-acyl-carrierprotein- + Fatty Acid (n-C5:0 ACP) -> 5 H2O + 5 CO2 + 10 NADP + 5 ACP + pentadecanoyl-ACP (n-C15:0ACP) in the cytosol. b-ketoacyl synthetase (C15:0) (EC 2.3.1.179, 2.3.1.41), encoded by KDHFCO_09245.
- 15 H+ + 10 NADPH + 5 Malonyl-acyl-carrierprotein- + Iso-C6:0 ACP -> 5 H2O + 5 CO2 + 10 NADP + 5 ACP + Iso-C16:0 ACP in the cytosol. b-ketoacyl synthetase (Iso-C16:0) (EC 2.3.1.179, 2.3.1.41), encoded by KDHFCO_09245.
- 18 H+ + 12 NADPH + 6 Malonyl-acyl-carrierprotein- + Fatty Acid (n-C5:0 ACP) -> 6 H2O + 6 CO2 + 12 NADP + 6 ACP + heptadecanoyl-ACP (n-C17:0ACP) in the cytosol. b-ketoacyl synthetase (C17:0) (EC 2.3.1.179, 2.3.1.41), encoded by KDHFCO_09245.
- H+ + Malonyl-acyl-carrierprotein- -> CO2 + Acetyl-ACP in the cytosol. MALONYL-ACPDECARBOX-RXN (EC 2.3.1.179, 2.3.1.41), encoded by KDHFCO_09245.
- H+ + Malonyl-acyl-carrierprotein- + Acetyl-ACP -> CO2 + Acetoacetyl-ACP + ACP in the cytosol. Acyl-[acyl-carrier-protein]:malonyl-[acyl-carrier-protein] C-acyltransferase (decarboxylating) (EC 2.3.1.180), encoded by KDHFCO_09245 or KDHFCO_09265 or KDHFCO_09475.

Genes: KDHFCO_02870, KDHFCO_09235, KDHFCO_09475, KDHFCO_09245, KDHFCO_09265, KDHFCO_02875